Achromobacter xylosoxidans GCA_001299235.1 (cristalzucsd/Achromobacter_xylosoxidans): Nucleotide Salvage Pathway
Organism: Achromobacter xylosoxidans
125 reactions and 58 genes.
The model file names no subsystems; reactions are grouped by the subsystem or pathway that their identifiers have in BiGG, VMH, KEGG or MetaCyc, so a group may be only a fragment of its pathway.

1. Nucleoside diphosphatase  GDP (NDP3), EC 3.6.1.6, 3.6.1.5, 3.6.1.42
   GDP + H2O => H+ + Phosphate + GMP  (cytoplasm)
   Rhea 22159, 22156; KEGG R00328; MetaNetX MNXR101928

2. 5'-nucleotidase (GMP) (NTD9), EC 3.1.3.5
   GMP + H2O => Phosphate + Guanosine  (cytoplasm)
   Genes: G_CUJ04903__46__1 or G_CUI70189__46__1
   Rhea 27715, 27716; KEGG R01227; MetaNetX MNXR100381

3. Guanosine kinase (GSNK), EC 2.7.1.73
   ATP + Guanosine => H+ + ADP + GMP  (cytoplasm)
   Rhea 27711, 27710; KEGG R01228; MetaNetX MNXR100432

4. Guanylate kinase (GMP:ATP) (GK1), EC 2.7.4.8
   ATP + GMP <=> ADP + GDP  (cytoplasm)
   Genes: G_CUI69030__46__1
   Rhea 20783, 20782; KEGG R00332; MetaNetX MNXR100144

5. Nucleoside diphosphatase  UDP (NDP7), EC 3.6.1.6, 3.6.1.5, 3.1.3.2, 3.6.1.9
   H2O + UDP => H+ + UMP + Phosphate  (cytoplasm)
   Genes: G_CUI26510__46__1 or G_CUI74436__46__1
   KEGG R00155; MetaNetX MNXR101931

6. 5'-nucleotidase (UMP) (NTD2), EC 3.1.3.5
   UMP + H2O => Phosphate + Uridine  (cytoplasm)
   Genes: G_CUJ04903__46__1 or G_CUI70189__46__1
   Rhea 29362, 29360; KEGG R00963; MetaNetX MNXR102032

7. Pyrimidine-nucleoside phosphorylase (uracil) (PYNP2r), EC 2.4.2.3, 2.4.2.2
   Phosphate + Uridine <=> Alpha-D-Ribose 1-phosphate + Uracil  (cytoplasm)
   Rhea 24391, 24388; KEGG R01876; MetaNetX MNXR103377

8. Purine-nucleoside phosphorylase (Adenosine) (PUNP1), EC 2.4.2.1
   Phosphate + Adenosine <=> Alpha-D-Ribose 1-phosphate + Adenine  (cytoplasm)
   Rhea 27644, 27645; KEGG R01561; MetaNetX MNXR103343

9. Purine-nucleoside phosphorylase (Deoxyadenosine) (PUNP2), EC 2.4.2.1
   Phosphate + Deoxyadenosine <=> 2-Deoxy-D-ribose 1-phosphate + Adenine  (cytoplasm)
   Rhea 27743, 27742; KEGG R02557; MetaNetX MNXR103344

10. Deoxyuridine phosphorylase (DURIPP), EC 2.4.2.3, 2.4.2.1, 2.4.2.4, 2.4.2.2
   Deoxyuridine + Phosphate <=> 2-Deoxy-D-ribose 1-phosphate + Uracil  (cytoplasm)
   Rhea 22825, 22824; KEGG R02484; MetaNetX MNXR97818

11. Thymidine phosphorylase (TMDPP), EC 2.4.2.4, 2.4.2.2
   Phosphate + Thymidine <=> 2-Deoxy-D-ribose 1-phosphate + Thymine  (cytoplasm)
   Rhea 16040, 16038; KEGG R01570; MetaNetX MNXR104887

12. Uracil phosphoribosyltransferase (UPPRT), EC 2.4.2.9
   Uracil + 5-Phospho-alpha-D-ribose 1-diphosphate => UMP + Diphosphate  (cytoplasm)
   Genes: G_CUI94785__46__1
   Rhea 13018, 13019; KEGG R00966; MetaNetX MNXR105142

13. UMP kinase (UMPK), EC 2.7.4.4, 2.7.4.22, 2.7.4.14
   UMP + ATP <=> ADP + UDP  (cytoplasm)
   Genes: G_CUI74248__46__1
   Rhea 24400, 24402; KEGG R00158; MetaNetX MNXR105118

14. Dihydrouracil dehydrogenase (NAD) (DURADx), EC 1.3.1.1
   NAD+ + 5,6-dihydrouracil <=> H+ + Uracil + NADH  (cytoplasm)
   Genes: G_CUJ73141__46__1
   Rhea 20189, 20192; KEGG R00977; MetaNetX MNXR97816

15. Adenine phosphoribosyltransferase (ADPT), EC 2.4.2.8, 2.4.2.7
   5-Phospho-alpha-D-ribose 1-diphosphate + Adenine => Diphosphate + AMP  (cytoplasm)
   Genes: G_CUJ19680__46__1
   Rhea 16610, 16612; KEGG R00190; MetaNetX MNXR95482

16. Adenine deaminase (ADD), EC 3.5.4.2
   H+ + H2O + Adenine => Ammonium + Hypoxanthine  (cytoplasm)
   Rhea 23690, 23689; KEGG R01244; MetaNetX MNXR95443

17. Hypoxanthine phosphoribosyltransferase (Hypoxanthine) (HXPRT), EC 2.4.2.8
   5-Phospho-alpha-D-ribose 1-diphosphate + Hypoxanthine => IMP + Diphosphate  (cytoplasm)
   Rhea 17976, 17974; KEGG R01132; MetaNetX MNXR100752

18. 5'-nucleotidase (IMP) (NTD11), EC 3.1.3.5, 3.1.3.99
   IMP + H2O => Phosphate + Inosine  (cytoplasm)
   Genes: G_CUJ04903__46__1 or G_CUI70189__46__1
   Rhea 27721, 27718; KEGG R01126; MetaNetX MNXR102030

19. Purine-nucleoside phosphorylase (Inosine) (PUNP5), EC 2.4.2.15, 2.4.2.1
   Phosphate + Inosine <=> Alpha-D-Ribose 1-phosphate + Hypoxanthine  (cytoplasm)
   Rhea 27649, 27647; KEGG R01863; MetaNetX MNXR103347

20. Hypoxanthine dehydrogenase (HXAND), EC 1.17.1.4
   NAD+ + H2O + Hypoxanthine => H+ + Xanthine + NADH  (cytoplasm)
   Genes: G_CUI52771__46__1
   Rhea 24671, 24672; KEGG R01768; MetaNetX MNXR100747

21. Xanthine phosphoribosyltransferase (XPPT), EC 2.4.2.8, 2.4.2.22
   Xanthine + 5-Phospho-alpha-D-ribose 1-diphosphate => Diphosphate + Xanthosine 5'-phosphate  (cytoplasm)
   Genes: G_CUJ68793__46__1
   Rhea 10800, 10803; KEGG R02142; MetaNetX MNXR105243

22. 5'-nucleotidase (XMP) (NTD10), EC 3.1.3.5
   Xanthosine 5'-phosphate + H2O => Xanthosine + Phosphate  (cytoplasm)
   Genes: G_CUJ04903__46__1 or G_CUI70189__46__1
   Rhea 28532, 28530; KEGG R02719; MetaNetX MNXR102029

23. Xanthine dehydrogenase (XAND), EC 1.17.1.4
   Xanthine + NAD+ + H2O => H+ + NADH + Urate  (cytoplasm)
   Genes: G_CUI52771__46__1
   Rhea 16669, 16670; KEGG R02103; MetaNetX MNXR105225

24. Insosine kinase (INSK), EC 2.7.1.73
   ATP + Inosine => H+ + IMP + ADP  (cytoplasm)
   Rhea 21142, 21143; KEGG R01131; MetaNetX MNXR100845

25. Uridine kinase  ATPUridine (URIK1), EC 2.7.1.48, 2.7.1.213
   ATP + Uridine => H+ + UMP + ADP  (cytoplasm)
   Rhea 16828, 16826; KEGG R00964; MetaNetX MNXR105162

26. Nucleoside triphosphate tripolyhydrolase (NTPTP2)
   H2O + GTP => Inorganic triphosphate + Guanosine  (cytoplasm)
   Genes: G_CUJ14353__46__1
   Rhea 30562, 30559; MetaNetX MNXR102058

27. Ribonucleoside-diphosphate reductase (ADP) (RNDR1), EC 1.17.4.1
   ADP + Reduced thioredoxin => DADP + Oxidized thioredoxin + H2O  (cytoplasm)
   Genes: G_CUJ52907__46__1 and G_CUJ52886__46__1
   KEGG R02017; MetaNetX MNXR104060

28. Nucleoside-diphosphate kinase (ATP:dADP) (NDPK8), EC 2.7.4.6
   DADP + ATP <=> ADP + DATP  (cytoplasm)
   Genes: G_CUJ68601__46__1
   Rhea 27675, 27674; KEGG R01137; MetaNetX MNXR101940

29. DATP amine hydrolysis (spontaneous) (DATPHs)
   H+ + DATP + H2O => Ammonium + DITP(4-)  (cytoplasm)
   Genes: none (spontaneous)
   MetaNetX MNXR97174

30. Nucleoside triphosphate pyrophosphorylase (ditp) (NTPP10), EC 3.6.1.66, 3.6.1.-
   DITP(4-) + H2O => H+ + DIMP C10H12N4O7P + Diphosphate  (cytoplasm)
   Genes: G_CUI68668__46__1
   Rhea 28343, 28342; KEGG R03531; MetaNetX MNXR102050

31. 5'-nucleotidase (dIMP) (NTD12)
   DIMP C10H12N4O7P + H2O => Phosphate + Deoxyinosine  (cytoplasm)
   Genes: G_CUI70189__46__1
   Rhea 29386, 29384; MetaNetX MNXR102031

32. Nucleoside triphosphate pyrophosphorylase (datp) (NTPP5), EC 3.6.1.19, 3.6.1.9
   DATP + H2O => H+ + Diphosphate + DAMP  (cytoplasm)
   Genes: G_CUI74436__46__1
   Rhea 28336, 28337; MetaNetX MNXR97173

33. 5'-nucleotidase (dAMP) (NTD6), EC 3.1.3.5, 3.1.3.89
   H2O + DAMP => Phosphate + Deoxyadenosine  (cytoplasm)
   Genes: G_CUI70189__46__1
   Rhea 29371, 29374; KEGG R02088; MetaNetX MNXR102036

34. Deoxyadenosine deaminase (DADA), EC 3.5.4.4
   H+ + Deoxyadenosine + H2O => Ammonium + Deoxyinosine  (cytoplasm)
   Genes: G_CUI35197__46__1
   Rhea 28193, 28190; KEGG R02556; MetaNetX MNXR97076

35. Deoxyadenylate kinase (DADK), EC 2.7.4.11, 2.7.4.13, 2.7.4.3
   ATP + DAMP <=> DADP + ADP  (cytoplasm)
   Genes: G_CUI39162__46__1
   Rhea 23100, 23103; KEGG R01547; MetaNetX MNXR96117

36. Ribonucleoside-diphosphate reductase (UDP) (RNDR4), EC 1.17.4.1
   Reduced thioredoxin + UDP => DUDP + Oxidized thioredoxin + H2O  (cytoplasm)
   Genes: G_CUJ52907__46__1 and G_CUJ52886__46__1
   KEGG R02018; MetaNetX MNXR104066

37. Nucleoside-diphosphate kinase (ATP:dUDP) (NDPK6), EC 2.7.4.6
   DUDP + ATP <=> DUTP + ADP  (cytoplasm)
   Genes: G_CUJ68601__46__1
   Rhea 28584, 28583; KEGG R02331; MetaNetX MNXR101938

38. DUTP diphosphatase (DUTPDP), EC 3.6.1.-, 3.6.1.23, 3.6.1.9
   DUTP + H2O => H+ + Diphosphate + DUMP  (cytoplasm)
   Genes: G_CUI40365__46__1 or G_CUI74436__46__1
   Rhea 10251, 10249; KEGG R02100; MetaNetX MNXR97822

39. Thymidylate synthase (TMDS), EC 2.1.1.45
   5,10-Methylenetetrahydrofolate + DUMP => DTMP + 7,8-Dihydrofolate  (cytoplasm)
   Genes: G_CUI83225__46__1
   Rhea 12106, 12104; KEGG R02101; MetaNetX MNXR104889

40. 5'-nucleotidase (dTMP) (NTD5), EC 3.1.3.35, 3.1.3.89, 3.1.3.5
   DTMP + H2O => Phosphate + Thymidine  (cytoplasm)
   Genes: G_CUI70189__46__1
   Rhea 11081, 11083; KEGG R01569; MetaNetX MNXR102035

41. Thymidine kinase (ATP:thymidine) (TMDK1), EC 2.7.1.145, 2.7.1.21
   Thymidine + ATP => H+ + ADP + DTMP  (cytoplasm)
   Genes: G_CUJ71962__46__1 or G_CUI84727__46__1
   Rhea 19130, 19132; KEGG R01567; MetaNetX MNXR104885

42. DTMP kinase (DTMPK), EC 2.7.4.13, 2.7.4.12, 2.7.4.9
   ATP + DTMP <=> ADP + DTDP  (cytoplasm)
   Genes: G_CUI73229__46__1
   Rhea 13520, 13518; KEGG R02094; MetaNetX MNXR97804

43. Nucleoside-diphosphate kinase (ATP:dTDP) (NDPK4), EC 2.7.4.6
   ATP + DTDP <=> ADP + DTTP  (cytoplasm)
   Genes: G_CUJ68601__46__1
   Rhea 27682, 27684; KEGG R02093; MetaNetX MNXR101937

44. Nucleoside triphosphate pyrophosphorylase (dttp) (NTPP7), EC 3.6.1.19, 3.6.1.9
   DTTP + H2O => H+ + DTMP + Diphosphate  (cytoplasm)
   Genes: G_CUI74436__46__1
   Rhea 28537, 28534; KEGG R11323; MetaNetX MNXR97809

45. RE2954 (PYK6)
   Phosphoenolpyruvate + H+ + DTDP => DTTP + Pyruvate  (cytoplasm)
   Genes: G_CUJ31384__46__1

46. 5'-nucleotidase (dUMP) (NTD1), EC 3.1.3.5, 3.1.3.89
   H2O + DUMP => Deoxyuridine + Phosphate  (cytoplasm)
   Genes: G_CUJ04903__46__1 or G_CUI70189__46__1
   Rhea 29358, 29355; KEGG R02102; MetaNetX MNXR102028

47. Deoxyuridine kinase (ATP:Deoxyuridine) (DURIK1), EC 2.7.1.145, 2.7.1.21
   Deoxyuridine + ATP => H+ + ADP + DUMP  (cytoplasm)
   Genes: G_CUI63871__46__1
   Rhea 28209, 28206; KEGG R02099; MetaNetX MNXR97817

48. 5'-nucleotidase (CMP) (NTD4), EC 3.1.3.5, 3.1.3.91
   H2O + CMP => Cytidine + Phosphate  (cytoplasm)
   Genes: G_CUI70189__46__1
   Rhea 29370, 29368; KEGG R00511; MetaNetX MNXR102034

49. Cytidine kinase (GTP) (CYTDK2), EC 2.7.1.48, 2.7.1.213
   Cytidine + GTP => H+ + GDP + CMP  (cytoplasm)
   Genes: G_CUJ40717__46__1
   Rhea 28165, 28164; KEGG R00517; MetaNetX MNXR97042

50. ATP:cytidine 5'-phosphotransferase (CYTDK1), EC 2.7.1.48, 2.7.1.213
   Cytidine + ATP => H+ + ADP + CMP  (cytoplasm)
   Rhea 24675, 24676; KEGG R00513; MetaNetX MNXR97041

51. 5'-nucleotidase (AMP) (NTD7), EC 3.1.3.5
   H2O + AMP => Phosphate + Adenosine  (cytoplasm)
   Genes: G_CUJ04903__46__1 or G_CUI70189__46__1
   Rhea 29376, 29378; KEGG R00183; MetaNetX MNXR102037

52. Adenosine kinase (ADNK1), EC 2.7.1.74, 2.7.1.20
   ATP + Adenosine => H+ + ADP + AMP  (cytoplasm)
   Genes: G_CUI39162__46__1
   Rhea 20827, 20824; KEGG R00185; MetaNetX MNXR95456

53. Adenosine deaminase (ADA), EC 3.5.4.4
   H+ + Adenosine + H2O => Ammonium + Inosine  (cytoplasm)
   Genes: G_CUI35197__46__1
   Rhea 24411, 24408; KEGG R01560; MetaNetX MNXR95432

54. Adenylate kinase (ADK1), EC 2.7.4.3
   ATP + AMP <=> 2 ADP  (cytoplasm)
   Genes: G_CUI39162__46__1
   Rhea 12975, 12973; KEGG R00127; MetaNetX MNXR95450

55. Nucleoside-diphosphate kinase (ATP:UDP) (NDPK2), EC 2.7.4.6
   ATP + UDP <=> ADP + UTP  (cytoplasm)
   Genes: G_CUJ68601__46__1
   Rhea 25101, 25098; KEGG R00156; MetaNetX MNXR101935

56. Ribonucleoside-triphosphate reductase (UTP) (flavodoxin) (RNTR4c2)
   2 Flavodoxin reduced + 2 H+ + UTP => DUTP + H2O + 2 Flavodoxin semi oxidized  (cytoplasm)
   Genes: G_CUJ73122__46__1
   MetaNetX MNXR104081

57. Nucleoside triphosphate pyrophosphorylase (utp) (NTPP8), EC 3.6.1.8, 3.6.1.9
   UTP + H2O => H+ + UMP + Diphosphate  (cytoplasm)
   Genes: G_CUI74436__46__1
   Rhea 29397, 29398; KEGG R00662; MetaNetX MNXR102055

58. Nucleoside-diphosphate kinase (ATP:GDP) (NDPK1), EC 2.7.4.6
   ATP + GDP <=> ADP + GTP  (cytoplasm)
   Genes: G_CUJ68601__46__1
   Rhea 27689, 27686; KEGG R00330; MetaNetX MNXR96119

59. ADPribose diphosphatase (ADPRDP), EC 3.6.1.13
   ADPribose + H2O => Alpha-D-Ribose 5-phosphate + 2 H+ + AMP  (cytoplasm)
   Genes: G_CUJ27718__46__1 or G_CUI37748__46__1
   MetaNetX MNXR95480

60. AMP nucleosidase (AMPN), EC 3.2.2.4
   H2O + AMP => Alpha-D-Ribose 5-phosphate + Adenine  (cytoplasm)
   Genes: G_CUI68865__46__1
   MetaNetX MNXR95827

61. Cytosine deaminase (CSND), EC 3.5.4.1
   H+ + H2O + Cytosine => Ammonium + Uracil  (cytoplasm)
   Genes: G_CUJ10836__46__1 or G_CUJ10836__46__1 or G_CUJ60698__46__1
   Rhea 20605, 20606; KEGG R00974; MetaNetX MNXR96927

62. Ap5A hydrolase (AP5AH), EC 3.6.1.61
   H2O + P1,P5-Bis(5'-adenosyl) pentaphosphate => 2 H+ + ADP + ATP  (cytoplasm)
   Genes: G_CUJ52384__46__1
   Rhea 30528, 30530; KEGG R09880; MetaNetX MNXR95859

63. Adenylate cyclase (ADNCYC), EC 4.6.1.1
   ATP => Diphosphate + CAMP  (cytoplasm)
   Genes: G_CUI84748__46__1 or G_CUI84748__46__1 or G_CUJ20064__46__1
   Rhea 15389, 15390; KEGG R00089; MetaNetX MNXR95444

64. 3',5'-cyclic-nucleotide phosphodiesterase (PDE1), EC 3.1.4.53, 3.1.4.17
   H2O + CAMP => H+ + AMP  (cytoplasm)
   Genes: G_CUJ08626__46__1 or G_CUJ06630__46__1
   Rhea 25278, 25280; KEGG R00191; MetaNetX MNXR95886

65. Nucleoside-triphosphatase (GTP) (NTP3), EC 3.6.1.5, 3.6.5.5, 3.6.1.15, 3.6.5.3, 3.6.5.1, 3.6.5.2, 3.6.5.6, 3.6.5.4
   H2O + GTP => H+ + Phosphate + GDP  (cytoplasm)
   Genes: G_CUJ49880__46__1 or G_CUJ64542__46__1 or G_CUJ16436__46__1 or G_CUJ68719__46__1
   Rhea 19669, 19671; KEGG R00335; MetaNetX MNXR102043

66. Adentylate kinase (GTP) (ADK3), EC 2.7.4.10, 2.7.4.4
   GTP + AMP <=> ADP + GDP  (cytoplasm)
   Genes: G_CUI39162__46__1
   Rhea 29865, 29863; MetaNetX MNXR95452

67. Gp4G hydrolase (GP4GH)
   P1,P4-Bis(5'-guanosyl) tetraphosphate + H2O => 2 H+ + 2 GDP  (cytoplasm)
   Genes: G_CUJ52384__46__1
   Rhea 30204, 30205; MetaNetX MNXR100398

68. Cytidylate kinase (CMP) (CYTK1), EC 2.7.4.25, 2.7.4.14
   ATP + CMP <=> ADP + CDP  (cytoplasm)
   Genes: G_CUJ50490__46__1
   Rhea 11603, 11601; KEGG R00512; MetaNetX MNXR97047

69. CDP phosphohydrolase (CDPPH), EC 3.6.1.6, 3.6.1.5
   H2O + CDP => H+ + Phosphate + CMP  (cytoplasm)
   KEGG R00514; MetaNetX MNXR96559

70. Ribonucleoside-diphosphate reductase (CDP) (RNDR3), EC 1.17.4.1
   Reduced thioredoxin + CDP => Oxidized thioredoxin + H2O + DCDP  (cytoplasm)
   Genes: G_CUJ52907__46__1 and G_CUJ52886__46__1
   KEGG R02024; MetaNetX MNXR104064

71. Nucleoside-diphosphate kinase (ATP:dCDP) (NDPK7), EC 2.7.4.6
   ATP + DCDP <=> ADP + DCTP  (cytoplasm)
   Genes: G_CUJ68601__46__1
   Rhea 27678, 27681; KEGG R02326; MetaNetX MNXR101939

72. DCTP deaminase (DCTPD), EC 3.5.4.13
   H+ + DCTP + H2O => DUTP + Ammonium  (cytoplasm)
   Genes: G_CUI82497__46__1
   Rhea 22683, 22681; KEGG R02325; MetaNetX MNXR97201

73. Nucleoside triphosphate pyrophosphorylase (dctp) (NTPP3), EC 3.6.1.9, 3.6.1.12, 3.6.1.65
   DCTP + H2O => H+ + Diphosphate + DCMP  (cytoplasm)
   Genes: G_CUI74436__46__1
   Rhea 22637, 22636; KEGG R01668; MetaNetX MNXR97203

74. Cytidylate kinase (dCMP) (CYTK2), EC 2.7.4.13, 2.7.4.14, 2.7.4.25
   ATP + DCMP <=> ADP + DCDP  (cytoplasm)
   Genes: G_CUJ50490__46__1
   Rhea 25096, 25094; KEGG R01665; MetaNetX MNXR97053

75. 5'-nucleotidase (dCMP) (NTD3), EC 3.1.3.5, 3.1.3.89
   DCMP + H2O => Phosphate + Deoxycytidine  (cytoplasm)
   Genes: G_CUJ04903__46__1 or G_CUI70189__46__1
   Rhea 29364, 29365; KEGG R01664; MetaNetX MNXR102033

76. Nucleoside-diphosphate kinase (ATP:CDP) (NDPK3), EC 2.7.4.6
   ATP + CDP <=> CTP + ADP  (cytoplasm)
   Genes: G_CUJ68601__46__1
   Rhea 25240, 25239; KEGG R00570; MetaNetX MNXR101936

77. Nucleoside-triphosphatase (CTP) (NTP5), EC 3.6.1.5, 3.6.1.15
   CTP + H2O => H+ + Phosphate + CDP  (cytoplasm)
   Genes: G_CUJ49880__46__1
   Rhea 29389, 29387; KEGG R00569; MetaNetX MNXR102045

78. Ribonucleoside-diphosphate reductase (CDP) (glutaredoxin) (RNDR3b)
   Glutaredoxin (reduced) + CDP => H2O + DCDP + Glutaredoxin (oxidized)  (cytoplasm)
   Genes: G_CUJ52907__46__1
   MetaNetX MNXR104065

79. Pyruvate kinase(4) (PYK4), EC 2.7.1.40
   Phosphoenolpyruvate + H+ + CDP => CTP + Pyruvate  (cytoplasm)
   Genes: G_CUJ31384__46__1
   KEGG R00572; MetaNetX MNXR103373

80. Ribonucleoside-triphosphate reductase (CTP) (flavodoxin) (RNTR3c2)
   2 Flavodoxin reduced + 2 H+ + CTP => DCTP + H2O + 2 Flavodoxin semi oxidized  (cytoplasm)
   Genes: G_CUJ73122__46__1
   MetaNetX MNXR104078

81. Nucleoside triphosphate pyrophosphorylase (ctp) (NTPP4), EC 3.6.1.8, 3.6.1.9, 3.6.1.65
   CTP + H2O => H+ + Diphosphate + CMP  (cytoplasm)
   Genes: G_CUI74436__46__1
   Rhea 27765, 27763; KEGG R00515; MetaNetX MNXR102053

82. 5'-nucleotidase (dGMP) (NTD8pp), EC 3.1.3.5, 3.1.3.89
   H2O + DGMP => Deoxyguanosine + Phosphate  (periplasm)
   Genes: G_CUJ04903__46__1 or G_CUI70189__46__1
   Rhea 29382, 29380; KEGG R01968; MetaNetX MNXR102038

83. Ribonucleoside-diphosphate reductase (UDP) (glutaredoxin) (RNDR4b)
   Glutaredoxin (reduced) + UDP => DUDP + H2O + Glutaredoxin (oxidized)  (cytoplasm)
   Genes: G_CUJ52907__46__1
   MetaNetX MNXR104067

84. Ribonucleoside-diphosphate reductase (ADP) (glutaredoxin) (RNDR1b)
   ADP + Glutaredoxin (reduced) => DADP + H2O + Glutaredoxin (oxidized)  (cytoplasm)
   Genes: (G_CUJ52886__46__1 and G_CUJ52907__46__1) or (G_CUI58558__46__1 and G_CUI58609__46__1)
   MetaNetX MNXR104061

85. Ribonucleoside-diphosphate reductase (GDP) (glutaredoxin) (RNDR2b)
   Glutaredoxin (reduced) + GDP => DGDP + H2O + Glutaredoxin (oxidized)  (cytoplasm)
   Genes: (G_CUJ52886__46__1 and G_CUJ52907__46__1) or (G_CUI58558__46__1 and G_CUI58609__46__1)
   MetaNetX MNXR104063

86. Nucleoside-diphosphate kinase (ATP:dGDP) (NDPK5), EC 2.7.4.6
   DGDP + ATP <=> ADP + DGTP  (cytoplasm)
   Genes: G_CUJ68601__46__1
   Rhea 27692, 27690; KEGG R01857; MetaNetX MNXR96118

87. Nucleoside triphosphate tripolyhydrolase (NTPTP1), EC 3.1.5.1
   H2O + DGTP => Inorganic triphosphate + Deoxyguanosine  (cytoplasm)
   Genes: G_CUJ14353__46__1
   Rhea 15196, 15195; KEGG R01856; MetaNetX MNXR102057

88. Nucleoside triphosphate pyrophosphorylase (dgtp) (NTPP1), EC 3.6.1.-, 3.6.1.19, 3.6.1.9
   H2O + DGTP => H+ + Diphosphate + DGMP  (cytoplasm)
   Genes: G_CUI74436__46__1
   Rhea 28364, 28363; KEGG R01855; MetaNetX MNXR102049

89. 5'-nucleotidase (dGMP) (NTD8), EC 3.1.3.5, 3.1.3.89
   DGMP + H2O => Phosphate + Deoxyguanosine  (cytoplasm)
   Genes: G_CUJ04903__46__1 or G_CUI70189__46__1
   Rhea 29382, 29380; KEGG R01968; MetaNetX MNXR102038

90. Deoxyguanylate kinase (dGMP:ATP) (DGK1), EC 2.7.4.13, 2.7.4.12, 2.7.4.8
   ATP + DGMP <=> ADP + DGDP  (cytoplasm)
   Genes: G_CUI69030__46__1
   Rhea 12697, 12699; KEGG R02090; MetaNetX MNXR97320

91. Guanylate cyclase (GUACYC), EC 4.6.1.2, 4.6.1.1
   GTP => Diphosphate + 3',5'-Cyclic GMP  (cytoplasm)
   Genes: G_CUI84748__46__1 or G_CUI84748__46__1 or G_CUJ20064__46__1
   Rhea 13668, 13667; KEGG R00434; MetaNetX MNXR100463

92. 3',5'-cyclic-nucleotide phosphodiesterase (PDE4), EC 3.1.4.35, 3.1.4.17
   H2O + 3',5'-Cyclic GMP => H+ + GMP  (cytoplasm)
   Genes: G_CUJ08626__46__1 or G_CUJ06630__46__1
   Rhea 16957, 16958; KEGG R01234; MetaNetX MNXR100078

93. ATP amine hydrolysis (spontaneous) (ATPHs), EC 3.5.4.17, 3.5.4.18
   H+ + ATP + H2O => Ammonium + ITP  (cytoplasm)
   Genes: none (spontaneous)
   Rhea 13038, 13040; KEGG R00088; MetaNetX MNXR96130

94. Adentylate kinase (ITP) (ADK4)
   ITP + AMP <=> ADP + IDP  (cytoplasm)
   Genes: G_CUI39162__46__1
   Rhea 29868, 29870; MetaNetX MNXR95453

95. Nucleoside-triphosphatase (ITP) (NTP10), EC 3.6.1.5
   H2O + ITP => H+ + Phosphate + IDP  (cytoplasm)
   Genes: G_CUJ49880__46__1
   Rhea 28331, 28332; KEGG R00719; MetaNetX MNXR100892

96. Nucleoside triphosphate pyrophosphorylase (itp) (NTPP9), EC 3.6.1.8, 3.6.1.-, 3.6.1.9
   H2O + ITP => H+ + IMP + Diphosphate  (cytoplasm)
   Genes: G_CUI74436__46__1
   Rhea 29399, 29402; KEGG R00720; MetaNetX MNXR102056

97. 5'-nucleotidase (XMP) (NTD10pp), EC 3.1.3.5
   H2O + Xanthosine 5'-phosphate => Xanthosine + Phosphate  (periplasm)
   Genes: G_CUJ04903__46__1 or G_CUI70189__46__1
   Rhea 28532, 28530; KEGG R02719; MetaNetX MNXR102029

98. 5'-nucleotidase (dUMP) (NTD1pp), EC 3.1.3.5, 3.1.3.89
   DUMP + H2O => Deoxyuridine + Phosphate  (periplasm)
   Genes: G_CUJ04903__46__1 or G_CUI70189__46__1
   Rhea 29358, 29355; KEGG R02102; MetaNetX MNXR102028

99. 5'-nucleotidase (UMP) (NTD2pp), EC 3.1.3.5
   H2O + UMP => Uridine + Phosphate  (periplasm)
   Genes: G_CUJ04903__46__1 or G_CUI70189__46__1
   Rhea 29362, 29360; KEGG R00963; MetaNetX MNXR102032

100. 5'-nucleotidase (dCMP) (NTD3pp), EC 3.1.3.5, 3.1.3.89
   H2O + DCMP => Deoxycytidine + Phosphate  (periplasm)
   Genes: G_CUJ04903__46__1 or G_CUI70189__46__1
   Rhea 29364, 29365; KEGG R01664; MetaNetX MNXR102033

101. 5'-nucleotidase (CMP) (NTD4pp), EC 3.1.3.5, 3.1.3.91
   H2O + CMP => Cytidine + Phosphate  (periplasm)
   Genes: G_CUJ04903__46__1 or G_CUI70189__46__1
   Rhea 29370, 29368; KEGG R00511; MetaNetX MNXR102034

102. 5'-nucleotidase (dTMP) (NTD5pp), EC 3.1.3.35, 3.1.3.89, 3.1.3.5
   H2O + DTMP => Thymidine + Phosphate  (periplasm)
   Genes: G_CUJ04903__46__1 or G_CUI70189__46__1
   Rhea 11081, 11083; KEGG R01569; MetaNetX MNXR102035

103. 5'-nucleotidase (dAMP) (NTD6pp), EC 3.1.3.5, 3.1.3.89
   H2O + DAMP => Phosphate + Deoxyadenosine  (periplasm)
   Genes: G_CUJ04903__46__1 or G_CUI70189__46__1
   Rhea 29371, 29374; KEGG R02088; MetaNetX MNXR102036

104. 5'-nucleotidase (AMP) (NTD7pp), EC 3.1.3.5
   H2O + AMP => Adenosine + Phosphate  (periplasm)
   Genes: G_CUJ04903__46__1 or G_CUI70189__46__1
   Rhea 29376, 29378; KEGG R00183; MetaNetX MNXR102037

105. 5'-nucleotidase (GMP) (NTD9pp), EC 3.1.3.5
   H2O + GMP => Guanosine + Phosphate  (periplasm)
   Genes: G_CUJ04903__46__1 or G_CUI70189__46__1
   Rhea 27715, 27716; KEGG R01227; MetaNetX MNXR100381

106. Ribonucleoside-diphosphate reductase (GDP) (RNDR2), EC 1.17.4.1
   GDP + Reduced thioredoxin => DGDP + Oxidized thioredoxin + H2O  (cytoplasm)
   Genes: G_CUJ52907__46__1 and G_CUJ52886__46__1
   KEGG R02019; MetaNetX MNXR104062

107. Guanine phosphoribosyltransferase (GUAPRT), EC 2.4.2.8, 2.4.2.7, 2.4.2.22
   Guanine + 5-Phospho-alpha-D-ribose 1-diphosphate => Diphosphate + GMP  (cytoplasm)
   Genes: G_CUJ68793__46__1 or G_CUJ19680__46__1
   Rhea 25427, 25426; KEGG R01229; MetaNetX MNXR100409

108. 5'-nucleotidase (IMP) (NTD11pp), EC 3.1.3.5, 3.1.3.99
   H2O + IMP => Inosine + Phosphate  (periplasm)
   Genes: G_CUJ04903__46__1 or G_CUI70189__46__1
   Rhea 27721, 27718; KEGG R01126; MetaNetX MNXR102030

109. Diguanylate cyclase (DGUNC)
   2 GTP => Cyclic diguanosine monophosphate + 2 Diphosphate  (cytoplasm)
   Genes: G_CUI64505__46__1 or G_CUJ35228__46__1 or G_CUI88676__46__1 or G_CUJ71181__46__1 or G_CUI33122__46__1
   MetaNetX MNXR97353

110. Linear diguanylate phosphodiesterase (LDGUNPD)
   5-Phosphoguanylyl(3->5)guanosine + H2O => H+ + 2 GMP  (cytoplasm)
   Genes: G_CUJ56414__46__1
   MetaNetX MNXR101036

111. Ribonucleoside-triphosphate reductase (ATP) (flavodoxin) (RNTR1c2)
   2 Flavodoxin reduced + 2 H+ + ATP => DATP + H2O + 2 Flavodoxin semi oxidized  (cytoplasm)
   Genes: G_CUJ73122__46__1
   MetaNetX MNXR104072

112. Ribonucleoside-triphosphate reductase (GTP) (flavodoxin) (RNTR2c2)
   2 Flavodoxin reduced + 2 H+ + GTP => H2O + 2 Flavodoxin semi oxidized + DGTP  (cytoplasm)
   Genes: G_CUJ73122__46__1
   MetaNetX MNXR104075

113. Ap4A synthetase (AP4AS), EC 2.7.7
   H+ + 2 ATP => Diphosphate + P1,P4-Bis(5'-adenosyl) tetraphosphate  (cytoplasm)
   Genes: G_CUI44871__46__1
   Rhea 34936, 34935; MetaNetX MNXR95858

114. Ap4A hydrolase (AP4AH), EC 3.6.1.41
   H2O + P1,P4-Bis(5'-adenosyl) tetraphosphate => 2 H+ + 2 ADP  (cytoplasm)
   Genes: G_CUJ52384__46__1
   Rhea 24254, 24253; KEGG R00125; MetaNetX MNXR95856

115. Peroxyaminoacrylate reductase (POAACR)
   NADH + Peroxyaminoacrylate => NAD+ + H2O + 3-Aminoacrylate  (cytoplasm)
   Genes: G_CUI85350__46__1
   MetaNetX MNXR103056

116. 3-aminoacrylate hydrolase (3AMACHYD), EC 3.5.1.-
   H+ + H2O + 3-Aminoacrylate => Ammonium + Malonate semialdehyde  (cytoplasm)
   Genes: G_CUJ72001__46__1
   Rhea 34948, 34947; KEGG R09983; MetaNetX MNXR94854

117. Malonic semialdehyde reductase (MSAR), EC 1.1.1.298, 1.1.1.-
   H+ + Malonate semialdehyde + NADPH => NADP+ + 3-Hydroxypropanoate  (cytoplasm)
   Genes: G_CUJ63718__46__1
   Rhea 26439, 26438; KEGG R09289; MetaNetX MNXR101737

118. Pyruvate kinase(2) (PYK2), EC 2.7.1.40
   Phosphoenolpyruvate + H+ + UDP => UTP + Pyruvate  (cytoplasm)
   Genes: G_CUJ31384__46__1
   KEGG R00659; MetaNetX MNXR103372

119. Pyruvate kinase(3) (PYK3), EC 2.7.1.40
   Phosphoenolpyruvate + H+ + GDP => GTP + Pyruvate  (cytoplasm)
   Genes: G_CUJ31384__46__1
   Rhea 30295, 30296; KEGG R00430; MetaNetX MNXR100460

120. Nicotinate-nucleotide adenylyltransferase (NNATr), EC 2.7.7.18, 2.7.7.1
   H+ + ATP + Nicotinate D-ribonucleotide <=> Diphosphate + Deamino-NAD+  (cytoplasm)
   Genes: G_CUJ67836__46__1
   Rhea 22863, 22861; KEGG R03005; MetaNetX MNXR101978

121. GTP amine hydrolysis (spontaneous) (GTPHs)
   H+ + H2O + GTP => XTP + Ammonium  (cytoplasm)
   Genes: G_CUJ20861__46__1
   MetaNetX MNXR100459

122. Nucleoside triphosphate pyrophosphorylase (xtp) (NTPP11), EC 3.6.1.66, 3.6.1.-
   XTP + H2O => H+ + Diphosphate + Xanthosine 5'-phosphate  (cytoplasm)
   Genes: G_CUI68668__46__1
   Rhea 28613, 28610; KEGG R02720; MetaNetX MNXR102051

123. Nucleoside triphosphate pyrophosphorylase (atp) (NTPP6), EC 3.6.1.8, 3.6.1.9
   ATP + H2O => H+ + Diphosphate + AMP  (cytoplasm)
   Genes: G_CUI74436__46__1
   Rhea 14248, 14247; KEGG R00087; MetaNetX MNXR102054

124. Nucleoside triphosphate pyrophosphorylase (gtp) (NTPP2), EC 3.6.1.8, 3.6.1.-, 3.6.1.9
   H2O + GTP => H+ + Diphosphate + GMP  (cytoplasm)
   Genes: G_CUI74436__46__1
   Rhea 29391, 29392; KEGG R00426; MetaNetX MNXR102052

125. Carbamate deaminase (CBMD), EC 4.2.1.104, 3.5.1.110
   2 H+ + Carbamate => Ammonium + CO2  (cytoplasm)
   Genes: G_CUI33093__46__1
   Rhea 15652, 15651; KEGG R07316; MetaNetX MNXR96481

Genes: G_CUJ40717__46__1, G_CUJ68793__46__1, G_CUJ68601__46__1, G_CUI26510__46__1, G_CUI74436__46__1, G_CUJ14353__46__1, G_CUJ52907__46__1, G_CUJ52886__46__1, G_CUI83225__46__1, G_CUJ71962__46__1, G_CUI84727__46__1, G_CUI39162__46__1, G_CUJ04903__46__1, G_CUI70189__46__1, G_CUI74248__46__1, G_CUI63871__46__1, G_CUI94785__46__1, G_CUJ19680__46__1, G_CUJ27718__46__1, G_CUI37748__46__1, G_CUI68865__46__1, G_CUI82497__46__1, G_CUJ10836__46__1, G_CUJ60698__46__1, G_CUJ52384__46__1, G_CUI84748__46__1, G_CUJ20064__46__1, G_CUJ49880__46__1, G_CUJ64542__46__1, G_CUJ16436__46__1, G_CUJ68719__46__1, G_CUJ50490__46__1, G_CUI58558__46__1, G_CUI58609__46__1, G_CUI68668__46__1, G_CUI40365__46__1, G_CUJ08626__46__1, G_CUJ06630__46__1, G_CUI64505__46__1, G_CUJ35228__46__1, G_CUI88676__46__1, G_CUJ71181__46__1, G_CUI33122__46__1, G_CUJ56414__46__1, G_CUJ73122__46__1, G_CUJ31384__46__1, G_CUI44871__46__1, G_CUI85350__46__1, G_CUJ67836__46__1, G_CUI69030__46__1, G_CUI73229__46__1, G_CUJ20861__46__1, G_CUJ72001__46__1, G_CUI33093__46__1, G_CUI35197__46__1, G_CUI52771__46__1, G_CUJ73141__46__1, G_CUJ63718__46__1